L-arginine degradation VI (arginase 2 pathway) in an organism or community that the file does not name
Subsystem of 4_gapfilling_aucome (AuReMe/MeneVal), a genome-scale metabolic model of an organism or community that the file does not name. It holds 3 reactions and 2 genes.

1. Ornithine--oxo-glutarate aminotransferase (ORNITHINE-GLU-AMINOTRANSFERASE-RXN)
   L-ornithine + 2-oxoglutarate <-> L-glutamate + L-glutamate-5-semialdehyde  (cytosol)
   Genes: c3828

2. L-glutamate 5-semialdehyde dehydratase (spontaneous) (SPONTPRO-RXN)
   H+ + H2O + (S)-1-pyrroline-5-carboxylate <-> L-glutamate-5-semialdehyde  (cytosol)

3. Pyrroline-5-carboxylate reductase (PYRROLINECARBREDUCT-RXN)
   (S)-1-pyrroline-5-carboxylate + 2 H+ + NAD(P)H -> L-proline + NAD(P)+  (cytosol)
   Genes: c0493